One subsystem of v4.1.2 (Halion1/dFBA-Y.lipo), a genome-scale metabolic model of Yarrowia lipolytica: 33 reactions and 18 genes.

1. mitochondrial alcohol dehydrogenase, EC 1.1.1.1
   acetaldehyde + H+ + NADH -> ethanol + NAD  (mitochondrion)
   Genes: YALI0A15147g or YALI0A16379g or YALI0D25630g or YALI0E07766g or YALI0E17787g
   Evidence: PMID 12499363
   KEGG R00754
   Note: Reaction included due to orthology with S. cerevisiae gene, added by getModelFromHomology

2. aldehyde dehydrogenase (2-methylbutanol, NAD), EC 1.1.1.-, 1.1.1.1, 1.1.1.284
   2-methylbutanal + H+ + NADH -> 2-methylbutanol + NAD  (cytoplasm)
   Genes: YALI0A15147g or YALI0A16379g or YALI0D25630g or YALI0E07766g or YALI0E17787g or YALI0F09603g
   Evidence: PMID 12702265
   Note: Reaction included due to orthology with S. cerevisiae gene, added by getModelFromHomology

3. aldehyde dehydrogenase (2-methylbutanol, NAD), EC 1.1.1.1
   2-methylbutanal + H+ + NADH -> 2-methylbutanol + NAD  (mitochondrion)
   Genes: YALI0A15147g or YALI0A16379g or YALI0D25630g or YALI0E07766g or YALI0E17787g
   Evidence: PMID 12499363
   Note: Reaction included due to orthology with S. cerevisiae gene, added by getModelFromHomology

4. aldehyde dehydrogenase (2-phenylethanol, NAD), EC 1.1.1.-, 1.1.1.1, 1.1.1.284
   H+ + NADH + phenylacetaldehyde -> 2-phenylethanol + NAD  (cytoplasm)
   Genes: YALI0A15147g or YALI0A16379g or YALI0D25630g or YALI0E07766g or YALI0E17787g or YALI0F09603g
   Evidence: PMID 12702265
   KEGG R02611
   Note: Reaction included due to orthology with S. cerevisiae gene, added by getModelFromHomology

5. aldehyde dehydrogenase (2-phenylethanol, NAD), EC 1.1.1.1
   H+ + NADH + phenylacetaldehyde -> 2-phenylethanol + NAD  (mitochondrion)
   Genes: YALI0A15147g or YALI0A16379g or YALI0D25630g or YALI0E07766g or YALI0E17787g
   Evidence: PMID 12499363
   KEGG R02611
   Note: Reaction included due to orthology with S. cerevisiae gene, added by getModelFromHomology

6. aldehyde dehydrogenase (3-aminopropanal, NAD), EC 1.2.1.3
   H2O + NAD + 3-aminopropanal -> beta-alanine + 2 H+ + NADH  (cytoplasm)
   Genes: YALI0C03025g or YALI0D07942g or YALI0E00264g or YALI0F04444g
   Evidence: PMID 12586697
   Note: Reaction included due to bidirectional BLAST with S. cerevisiae gene, added by getModelFromHomology

7. aldehyde dehydrogenase (isoamyl alcohol, NAD), EC 1.1.1.-, 1.1.1.1, 1.1.1.284
   3-methylbutanal + H+ + NADH -> isoamylol + NAD  (cytoplasm)
   Genes: YALI0A15147g or YALI0A16379g or YALI0D25630g or YALI0E07766g or YALI0E17787g or YALI0F09603g
   Evidence: PMID 12702265
   KEGG R05685
   Note: Reaction included due to orthology with S. cerevisiae gene, added by getModelFromHomology

8. aldehyde dehydrogenase (isoamyl alcohol, NAD), EC 1.1.1.1
   3-methylbutanal + H+ + NADH -> isoamylol + NAD  (mitochondrion)
   Genes: YALI0A15147g or YALI0A16379g or YALI0D25630g or YALI0E07766g or YALI0E17787g
   Evidence: PMID 12499363
   KEGG R05685
   Note: Reaction included due to orthology with S. cerevisiae gene, added by getModelFromHomology

9. aldehyde dehydrogenase (isobutyl alcohol, NAD), EC 1.1.1.-, 1.1.1.1, 1.1.1.284
   H+ + isobutyraldehyde + NADH -> isobutanol + NAD  (cytoplasm)
   Genes: YALI0A15147g or YALI0A16379g or YALI0D25630g or YALI0E07766g or YALI0E17787g or YALI0F09603g
   Evidence: PMID 12702265
   Note: Reaction included due to orthology with S. cerevisiae gene, added by getModelFromHomology

10. aldehyde dehydrogenase (isobutyl alcohol, NAD), EC 1.1.1.1
   H+ + isobutyraldehyde + NADH -> isobutanol + NAD  (mitochondrion)
   Genes: YALI0A15147g or YALI0A16379g or YALI0D25630g or YALI0E07766g or YALI0E17787g
   Evidence: PMID 12499363
   Note: Reaction included due to orthology with S. cerevisiae gene, added by getModelFromHomology

11. aldehyde dehydrogenase (phenylacetaldehyde, NAD), EC 1.2.1.3
   H2O + NAD + phenylacetaldehyde -> 2 H+ + NADH + phenylacetic acid  (cytoplasm)
   Genes: YALI0C03025g or YALI0D07942g or YALI0E00264g or YALI0F04444g
   Evidence: PMID 8801420
   KEGG R02536
   Note: Reaction included due to bidirectional BLAST with S. cerevisiae gene, added by getModelFromHomology

12. aldehyde dehydrogenase (tryptophol, NAD), EC 1.1.1.-, 1.1.1.1, 1.1.1.284
   H+ + indol-3-ylacetaldehyde + NADH -> NAD + tryptophol  (cytoplasm)
   Genes: YALI0A15147g or YALI0A16379g or YALI0D25630g or YALI0E07766g or YALI0E17787g or YALI0F09603g
   Evidence: PMID 12702265
   KEGG R02679
   Note: Reaction included due to orthology with S. cerevisiae gene, added by getModelFromHomology

13. aldehyde dehydrogenase (tryptophol, NAD), EC 1.1.1.1
   H+ + indol-3-ylacetaldehyde + NADH -> NAD + tryptophol  (mitochondrion)
   Genes: YALI0A15147g or YALI0A16379g or YALI0D25630g or YALI0E07766g or YALI0E17787g
   Evidence: PMID 12499363
   KEGG R02679
   Note: Reaction included due to orthology with S. cerevisiae gene, added by getModelFromHomology

14. formaldehyde dehydrogenase, EC 1.1.1.-, 1.1.1.1, 1.1.1.284
   formaldehyde + glutathione + NAD -> H+ + NADH + S-formylglutathione  (cytoplasm)
   Genes: YALI0F09603g
   Note: Reaction included due to orthology and bidirectional BLAST with S. cerevisiae gene, added by getModelFromHomology

15. succinate-semialdehyde dehydrogenase (NADP), EC 1.2.1.16
   H2O + NADP(+) + succinic semialdehyde -> 2 H+ + NADPH + succinate  (cytoplasm)
   Genes: YALI0F26191g
   Evidence: PMID 11031268
   KEGG R00714
   Note: Reaction included due to bidirectional BLAST with S. cerevisiae gene, added by getModelFromHomology

16. 2-aminoadipate transaminase, EC 2.6.1.39, 2.6.1.57, 2.6.1.7
   2-oxoadipic acid + L-glutamate <-> 2-oxoglutarate + L-2-aminoadipate  (cytoplasm)
   Genes: YALI0E08360g or YALI0E20977g or YALI0E28787g
   Evidence: PMID 10714900, 19342587
   KEGG R01939
   Note: Reaction included due to orthology and bidirectional BLAST with S. cerevisiae gene, added by getModelFromHomology

17. aspartate transaminase, EC 2.6.1.1
   2-oxoglutarate + L-aspartate <-> L-glutamate + oxaloacetate  (cytoplasm)
   Genes: YALI0B02178g or YALI0F29337g
   Evidence: PMID 1859361
   KEGG R00355
   Note: Reaction included due to bidirectional BLAST with S. cerevisiae gene, added by getModelFromHomology

18. histidinol-phosphate transaminase, EC 2.6.1.9
   3-(imidazol-4-yl)-2-oxopropyl dihydrogen phosphate + L-glutamate -> 2-oxoglutarate + L-histidinol phosphate  (cytoplasm)
   Genes: YALI0E01254g
   KEGG R03243
   Note: Reaction included due to orthology and bidirectional BLAST with S. cerevisiae gene, added by getModelFromHomology

19. L-erythro-4-hydroxyglutamate:2-oxoglutarate aminotransferase, EC 2.6.1.1
   2-oxoglutarate + erythro-4-hydroxy-L-glutamic acid -> L-glutamate + 4-hydroxy-2-oxoglutarate  (cytoplasm)
   Genes: YALI0B02178g or YALI0F29337g
   Note: Reaction included due to bidirectional BLAST with S. cerevisiae gene, added by getModelFromHomology

20. phenylalanine transaminase, EC 2.6.1.39, 2.6.1.57
   2-oxoglutarate + L-phenylalanine <-> keto-phenylpyruvate + L-glutamate  (cytoplasm)
   Genes: YALI0E20977g
   Evidence: PMID 9491082, 9491083
   KEGG R00694
   Note: Reaction included due to orthology and bidirectional BLAST with S. cerevisiae gene, added by getModelFromHomology

21. phenylalanine transaminase, EC 2.6.1.57, 2.6.1.7
   L-phenylalanine + pyruvate <-> keto-phenylpyruvate + L-alanine  (cytoplasm)
   Genes: YALI0C05258g
   Evidence: PMID 9491082, 9491083
   KEGG R00694
   Note: Reaction included due to orthology with S. cerevisiae gene, added by getModelFromHomology

22. tryptophan transaminase, EC 2.6.1.57, 2.6.1.7
   keto-phenylpyruvate + L-tryptophan -> indole-3-pyruvate + L-phenylalanine  (cytoplasm)
   Genes: YALI0C05258g
   Evidence: PMID 9491082, 9491083
   KEGG R00684
   Note: Reaction included due to orthology with S. cerevisiae gene, added by getModelFromHomology

23. tyrosine transaminase, EC 2.6.1.57, 2.6.1.7
   3-(4-hydroxyphenyl)pyruvate + L-alanine <-> L-tyrosine + pyruvate  (cytoplasm)
   Genes: YALI0C05258g
   Evidence: PMID 9491082, 9491083
   KEGG R00734
   Note: Reaction included due to orthology with S. cerevisiae gene, added by getModelFromHomology

24. tyrosine transaminase, EC 2.6.1.39, 2.6.1.57
   3-(4-hydroxyphenyl)pyruvate + L-glutamate <-> 2-oxoglutarate + L-tyrosine  (cytoplasm)
   Genes: YALI0E20977g
   Evidence: PMID 9491082, 9491083
   KEGG R00734
   Note: Reaction included due to orthology and bidirectional BLAST with S. cerevisiae gene, added by getModelFromHomology

25. tryptophan transaminase, EC 2.6.1.39, 2.6.1.57
   2-oxoglutarate + L-tryptophan -> indole-3-pyruvate + L-glutamate  (cytoplasm)
   Genes: YALI0E20977g
   Evidence: PMID 9491082, 9491083
   KEGG R00684
   Note: Reaction included due to orthology and bidirectional BLAST with S. cerevisiae gene, added by getModelFromHomology

26. alcohol dehydrogenase (ethanol to acetaldehyde), EC 1.1.1.1
   ethanol + NAD -> acetaldehyde + H+ + NADH  (cytoplasm)
   Genes: YALI0A15147g or YALI0A16379g or YALI0D25630g or YALI0E07766g or YALI0E17787g
   Evidence: PMID 12702265
   KEGG R00754
   Note: Reaction included due to orthology with S. cerevisiae gene, added by getModelFromHomology

27. alcohol dehydrogenase, (acetaldehyde to ethanol), EC 1.1.1.1
   acetaldehyde + H+ + NADH -> ethanol + NAD  (cytoplasm)
   Genes: YALI0A15147g or YALI0A16379g or YALI0D25630g or YALI0E07766g or YALI0E17787g
   Evidence: PMID 12499363
   KEGG R00754

28. acetaldehyde dehydrogenase, EC 1.2.1.3
   acetaldehyde + H2O + NAD -> acetate + H+ + NADH  (cytoplasm)
   Genes: YALI0C03025g or YALI0D07942g or YALI0E00264g or YALI0F04444g
   KEGG R00711
   Note: Reaction included due to bidirectional BLAST with S. cerevisiae gene, added by getModelFromHomology

29. aspartate transaminase, EC 2.6.1.1
   L-glutamate + oxaloacetate -> 2-oxoglutarate + L-aspartate  (mitochondrion)
   Genes: YALI0B02178g or YALI0F29337g
   Evidence: PMID 1482685
   KEGG R00355
   Note: Reaction included due to orthology with S. cerevisiae gene

30. L-erythro-4-hydroxyglutamate:2-oxoglutarate aminotransferase, EC 2.6.1.1
   2-oxoglutarate + erythro-4-hydroxy-L-glutamic acid -> L-glutamate + 4-hydroxy-2-oxoglutarate  (mitochondrion)
   Genes: YALI0B02178g or YALI0F29337g
   Note: Reaction included due to orthology with S. cerevisiae gene

31. aspartate transaminase, EC 2.6.1.1
   2-oxoglutarate + L-aspartate <-> L-glutamate + oxaloacetate  (peroxisome)
   Genes: YALI0B02178g or YALI0F29337g
   Evidence: PMID 9288922
   KEGG R00355
   Note: Reaction included due to bidirectional BLAST with S. cerevisiae gene, added by getModelFromHomology

32. tyrosine transaminase, EC 2.6.1.1
   3-(4-hydroxyphenyl)pyruvate + L-glutamate -> 2-oxoglutarate + L-tyrosine  (peroxisome)
   Genes: YALI0B02178g or YALI0F29337g
   KEGG R00734
   Note: Reaction included due to bidirectional BLAST with S. cerevisiae gene, added by getModelFromHomology

33. L-erythro-4-hydroxyglutamate:2-oxoglutarate aminotransferase, EC 2.6.1.1
   2-oxoglutarate + erythro-4-hydroxy-L-glutamic acid -> 4-hydroxy-2-oxoglutarate + L-glutamate  (peroxisome)
   Genes: YALI0B02178g or YALI0F29337g
   Note: Reaction included due to bidirectional BLAST with S. cerevisiae gene, added by getModelFromHomology

Genes: YALI0E08360g, YALI0E20977g, YALI0E28787g, YALI0A15147g, YALI0A16379g, YALI0D25630g, YALI0E07766g, YALI0E17787g, YALI0F09603g, YALI0C03025g, YALI0D07942g, YALI0E00264g, YALI0F04444g, YALI0B02178g, YALI0F29337g, YALI0E01254g, YALI0F26191g, YALI0C05258g

Subsystem: Tyrosine metabolism